Cardiolipin Biosynthesis CL(15:0/17:0/18:2(9Z,11Z)/19:0) (SMP0204953)

Organism: Homo sapiens
Category: Metabolite Pathway / Metabolic

Summary
Cardiolipin (CL) is an important component of the inner mitochondrial membrane where it constitutes about 20% of the total lipid composition. It is essential for the optimal function of numerous enzymes that are involved in mitochondrial energy metabolism (Wikipedia). Cardiolipin biosynthesis occurs mainly in the mitochondria, but there also exists an alternative synthesis route for CDP-diacylglycerol that takes place in the endoplasmic reticulum. This second route may supplement this pathway. All membrane-localized enzymes are coloured dark green in the image. First, dihydroxyacetone phosphate (or glycerone phosphate) from glycolysis is used by the cytosolic enzyme glycerol-3-phosphate dehydrogenase [NAD(+)] to synthesize sn-glycerol 3-phosphate. Second, the mitochondrial outer membrane enzyme glycerol-3-phosphate acyltransferase esterifies an acyl-group to the sn-1 position of sn-glycerol 3-phosphate to form 1-acyl-sn-glycerol 3-phosphate (lysophosphatidic acid or LPA). Third, the enzyme 1-acyl-sn-glycerol-3-phosphate acyltransferase converts LPA into phosphatidic acid (PA or 1,2-diacyl-sn-glycerol 3-phosphate) by esterifying an acyl-group to the sn-2 position of the glycerol backbone. PA is then transferred to the inner mitochondrial membrane to continue cardiolipin synthesis. Fourth, magnesium-dependent phosphatidate cytidylyltransferase catalyzes the conversion of PA into CDP-diacylglycerol. Fifth, CDP-diacylglycerol--glycerol-3-phosphate 3-phosphatidyltransferase synthesizes phosphatidylglycerophosphate (PGP). Sixth, phosphatidylglycerophosphatase and protein-tyrosine phosphatase dephosphorylates PGP to form phosphatidylglycerol (PG). Last, cardiolipin synthase catalyzes the synthesis of cardiolipin by transferring a phosphatidyl group from a second CDP-diacylglycerol to PG. It requires a divalent metal cation cofactor.

References
PMID 16678169, PMID 21173190, PMID 22409430, PMID 16460752, PMID 24549054, PMID 7772607, PMID 14702039, PMID 17974005